Carbohydrates and related molecules in Bacillus sinesaloumensis Marseille P3516
Subsystem of EMBL GEMs Bacillus sinesaloumensis Marseille P3516, a genome-scale metabolic model of Bacillus sinesaloumensis Marseille P3516. It holds 15 reactions and 12 genes.
The model file names no subsystems; reactions are grouped by the subsystem or pathway that their identifiers have in BiGG, VMH, KEGG or MetaCyc, so a group may be only a fragment of its pathway.

reaction | equation | compartment | EC | gene rule | PMID
Aldehyde dehydrogenase  propanal  NAD | H2O + NAD+ + Propanal → 2 H+ + NADH + Propionate (n-C3:0) | cytosol | - | WP_077619189.1 | -
Aldehyde dehydrogenase  aminoacetaldehyde  NAD | H2O + NAD+ + Aminoacetaldehyde → Glycine + H+ + NADH | cytosol | - | WP_077619189.1 | -
Aldehyde dehydrogenase  hexanal  NAD | H2O + NAD+ + Hexanal → 2 H+ + Hexanoate (n-C6:0) + NADH | cytosol | 1.2.1.3, 1.2.1.36, 1.2.1.48 | WP_077619189.1 | -
Arabinose reductase | L-Arabinose + H+ + NADPH ⇌ NADP+ + L Arabinitol | cytosol | 1.1.1.2, 1.1.1.21 | WP_077618047.1 | -
Beta glucosidase  cellobiose | H2O + Cellobiose → 2 D-Glucose | extracellular space | 3.2.1.21, 3.2.1.74 | WP_077618256.1 | -
Beta glucosidase  methyl alpha D glucoside | H2O + Alpha Methyl D glucoside → D-Glucose + Methanol | extracellular space | 3.2.1.21 | WP_077618256.1 | -
Beta glucosidase | H2O + Beta Methylglucoside → D-Glucose + Methanol | extracellular space | 3.2.1.21 | WP_077618256.1 | -
FORAMD | H2O + Formamide → Formate + Ammonium | cytosol | 3.5.1.49 | - | -
Glyoxalate carboligase | 2 Glyoxylate + H+ → CO2 + 2 Hydroxy 3 oxopropanoate | cytosol | 4.1.1.47 | WP_077616989.1 | -
2 hydroxy 3 oxopropionate reductase  NAD | (R)-Glycerate + NAD+ ⇌ H+ + NADH + 2 Hydroxy 3 oxopropanoate | cytosol | 1.1.1, 1.1.1.60 | WP_077617641.1 | -
Gluconokinase | ATP + D Gluconate → 6-Phospho-D-gluconate + ADP + H+ | cytosol | 2.7.1.12 | WP_077617970.1 | -
Alpha N arabinofuranosidase | 3 H2O + Alpha L Arabinan → 3 L-Arabinose | extracellular space | - | WP_077619388.1 or WP_077619415.1 | -
Maltodextrin glucosidase  dextrin | 2 H2O + Dextrin → 2 D-Glucose | cytosol | - | WP_077619986.1 | -
Salicin 6 phosphate glucohydrolase | H2O + Salicin 6-phosphate → D-Glucose 6-phosphate + 2 Hydroxymethyl phenol | cytosol | 3.2.1.86 | WP_077618256.1 | -
Succinate dehydrogenase | FADH2 [cytosol] + 2 H+ [extracellular space] + Menaquinone 7 [cytosol] → FAD [cytosol] + 2 H+ [cytosol] + Menaquinol 7 [cytosol] | several | - | WP_077619004.1 and WP_077619005.1 and WP_077619006.1 | -

Genes: WP_077619189.1, WP_077618047.1, WP_077618256.1, WP_077616989.1, WP_077617970.1, WP_077617641.1, WP_077619388.1, WP_077619415.1, WP_077619986.1, WP_077619004.1, WP_077619005.1, WP_077619006.1